Path2Models BMID000000142328: Fructose and mannose metabolism
Organism: Neisseria meningitidis serogroup B (strain alpha710)
7 reactions and 4 genes.
The model assigns no subsystems; reactions are grouped by the KEGG pathway of their KEGG reaction, so a group may be only a fragment of its pathway. Arrows are two-way because the pipeline did not curate directions.

- D-fructofuranose 1,6-bisphosphate(4-) <-> D-glyceraldehyde 3-phosphate + glycerone phosphate in the intracellular. D-fructose-1,6-bisphosphate D-glyceraldehyde-3-phosphate-lyase (glycerone-phosphate-forming) (EC 4.1.2.13), encoded by NMBB_2132.
- glycerone phosphate <-> D-glyceraldehyde 3-phosphate in the intracellular. D-glyceraldehyde-3-phosphate aldose-ketose-isomerase (EC 5.3.1.1), encoded by NMBB_2152.
- D-glyceraldehyde + glycerone phosphate <-> D-fructofuranose 1-phosphate(2-) in the intracellular. D-Fructose 1-phosphate D-glyceraldehyde-3-phosphate-lyase (EC 4.1.2.13), encoded by NMBB_2132.
- H2O + D-fructofuranose 1,6-bisphosphate(4-) <-> beta-D-fructofuranose 6-phosphate(2-) + phosphate in the intracellular. D-Fructose-1,6-bisphosphate 1-phosphohydrolase (EC 3.1.3.11), encoded by NMBB_1187.
- H(+) + D-fructofuranose 1,6-bisphosphate(4-) + ADP <-> ATP + beta-D-fructofuranose 6-phosphate(2-) in the intracellular. ATP:D-fructose-6-phosphate 1-phosphotransferase (EC 2.7.1.11), encoded by NMBB_1187.
- H(+) + D-fructofuranose 1,6-bisphosphate(4-) + phosphate <-> diphosphate(3-) + beta-D-fructofuranose 6-phosphate(2-) in the intracellular. diphosphate:D-fructose-6-phosphate 1-phosphotransferase (EC 2.7.1.90), encoded by NMBB_1187.
- alpha-D-mannose 1-phosphate(2-) <-> D-mannopyranose 6-phosphate(2-) in the intracellular. D-mannose 6-phosphate 1,6-phosphomutase (EC 5.4.2.8), encoded by NMBB_0894.

Genes: NMBB_2132, NMBB_2152, NMBB_1187, NMBB_0894